Fructose and mannose metabolism in Lactobacillus casei W56
Subsystem of AGORA2 Lactobacillus casei W56, a genome-scale metabolic model of Lactobacillus casei W56, version 2.01. It holds 21 reactions and 49 genes.
Reactions are grouped by the subsystem they have in other AGORA2 strains.

1. ATP:erythritol 4-phosphotransferase
   ATP + Erythritol <=> ADP + D-Erythritol 4-phosphate  (cytoplasm)
   Genes: BN194_RS13840 or WP_003569146.1 or BN194_RS03575 or WP_012492057.1

2. Fucokinase, EC 2.7.1.52
   ATP + L-fucose => ADP + L-Fucose 1-phosphate + H+  (cytoplasm)
   Genes: WP_003662604.1 or BN194_RS07675 or WP_003565298.1 or BN194_RS13830
   MetaNetX MNXR99595

3. mannitol-1-phosphate 5-dehydrogenase, EC 1.1.1.17
   D-Mannitol 1-phosphate + NAD+ <=> D-Fructose 6-phosphate + H+ + NADH  (cytoplasm)
   Genes: BN194_RS15210 or BN194_RS02240 or WP_012492222.1 or BN194_RS02070 or WP_014951599.1 or BN194_RS15210 or BN194_RS02240 or WP_012492222.1 or BN194_RS02070 or WP_014951599.1
   MetaNetX MNXR83262

4. ADP:D-fructose-6-phosphate 1-phosphotransferase
   ADP + D-Fructose 6-phosphate <=> AMP + D-Fructose 1,6-bisphosphate + H+  (cytoplasm)
   Genes: WP_003604260.1 or BN194_RS01620

5. ITP:D-fructose-6-phosphate 1-phosphotransferase
   D-Fructose 6-phosphate + ITP(3-) <=> D-Fructose 1,6-bisphosphate + H+ + IDP(3-)  (cytoplasm)
   Genes: BN194_RS06995

6. D-Fructose-6-phosphate D-erythrose-4-phosphate-lyase, EC 4.1.2.22
   D-Fructose 6-phosphate + phosphate => Acetyl phosphate + D-Erythrose 4-phosphate + H2O  (cytoplasm)
   Genes: BN194_RS14360 or BN194_RS00840
   MetaNetX MNXR84793

7. Mannose-6-Phosphate Isomerase, EC 5.3.1.8
   D-Mannose 6-phosphate <=> D-Fructose 6-phosphate  (cytoplasm)
   Genes: BN194_RS03105 or WP_012491089.1 or WP_012490883.1 or BN194_RS01430
   KEGG R01819; MetaNetX MNXR101382

8. sorbitol-6-phosphate dehydrogenase, EC 1.1.1.140
   NAD+ + D-Sorbitol 6-phosphate <=> D-Fructose 6-phosphate + H+ + NADH  (cytoplasm)
   Genes: WP_012490959.1 or BN194_RS02045 or WP_003586818.1 or WP_003568026.1 or BN194_RS02045 or WP_003568026.1 or WP_003586818.1 or WP_012490959.1
   MetaNetX MNXR84172

9. UTP:D-Fructose-6-Phosphate 1-Phosphotransferase
   D-Fructose 6-phosphate + UTP => D-Fructose 1,6-bisphosphate + H+ + UDP  (cytoplasm)
   Genes: BN194_RS06995
   MetaNetX MNXR105312

10. Alpha-galactosidase (EC 3.2.1.22)
   H2O + mannotriose (beta-1,4) <=> D-Galactose + Melibiose  (cytoplasm)
   Genes: WP_012491384.1 or BN194_RS11080 or BN194_RS05920 or BN194_RS15315 or BN194_RS09425 or BN194_RS09935 or WP_012491822.1
   MetaNetX MNXR79744

11. mannitol:NAD+ 1-oxidoreductase
   D-Mannitol + NAD+ <=> H+ + D-Mannose + NADH  (cytoplasm)
   Genes: WP_012490983.1

12. Phosphomannomutase, EC 5.4.2.8
   D-Mannose 1-phosphate <=> D-Mannose 6-phosphate  (cytoplasm)
   Genes: BN194_RS05245
   Rhea 11143; KEGG R01818; MetaNetX MNXR101729

13. Rhamnulose-1-phosphate aldolase, EC 4.1.2.19
   L-Rhamnulose 1-phosphate <=> Dihydroxyacetone phosphate + (S)-lactaldehyde  (cytoplasm)
   Genes: BN194_RS14360 or BN194_RS00840
   MetaNetX MNXR84117

14. D-Fructose 1-Phosphate D-Glyceraldehyde-3-Phosphate-Lyase, EC 4.1.2.13
   D-Fructose 1-phosphate <=> Dihydroxyacetone phosphate + D-Glyceraldehyde  (cytoplasm)
   Genes: BN194_RS01735 or BN194_RS01950 or BN194_RS14480 or BN194_RS02490 or BN194_RS02135 or BN194_RS01120
   Rhea 30854; KEGG R02568; MetaNetX MNXR99460

15. D-Sorbitol Dehydrogenase (D-Fructose Producing), EC 1.1.1.14, 1.1.1.15
   NAD+ + D-glucitol => D-Fructose + H+ + NADH  (cytoplasm)
   Genes: BN194_RS14310
   KEGG R00875; MetaNetX MNXR104283

16. Hexokinase (D-Fructose:ATP), EC 2.7.1.1, 2.7.1.4
   ATP + D-Fructose => ADP + D-Fructose 6-phosphate + H+  (cytoplasm)
   KEGG R00867; MetaNetX MNXR100614

17. Ketohexokinase, EC 2.7.1.3
   ATP + D-Fructose => ADP + D-Fructose 1-phosphate + H+  (cytoplasm)
   Genes: BN194_RS10560
   Rhea 18148; KEGG R00866; MetaNetX MNXR100936

18. xylose isomerase, EC 5.3.1.5
   D-glucose <=> D-Fructose  (cytoplasm)
   Genes: WP_014566769.1 or BN194_RS06335
   MetaNetX MNXR93649

19. salicylaldehyde:NAD+ oxidoreductase
   H2O + NAD+ + Salicylaldehyde <=> 2 H+ + NADH + Salicylic acid, o-Hydroxybenzoic acid  (cytoplasm)
   Genes: BN194_RS00525 or WP_012490804.1

20. L-sorbose 1-phosphate reductase, EC 1.1.1.-
   NADPH + L-Sorbose 1-phosphate <=> NADP+ + D-Sorbitol 6-phosphate  (cytoplasm)
   Genes: BN194_RS02100 or WP_012490963.1
   MetaNetX MNXR59462

21. UTP:D-Tagatose 6-phosphate 1-phosphotransferase
   D-Tagatose 6-phosphate + UTP <=> H+ + D-Tagatose 1,6-biphosphate + UDP  (cytoplasm)
   Genes: BN194_RS06995

Genes: WP_003604260.1, BN194_RS01620, BN194_RS13840, WP_003569146.1, BN194_RS03575, WP_012492057.1, BN194_RS14360, BN194_RS00840, BN194_RS01735, BN194_RS01950, BN194_RS14480, BN194_RS02490, BN194_RS02135, BN194_RS01120, WP_003662604.1, BN194_RS07675, WP_003565298.1, BN194_RS13830, BN194_RS06995, BN194_RS10560, BN194_RS15210, BN194_RS02240, WP_012492222.1, BN194_RS02070, WP_014951599.1, BN194_RS03105, WP_012491089.1, WP_012490883.1, BN194_RS01430, WP_012491384.1, BN194_RS11080, BN194_RS05920, BN194_RS15315, BN194_RS09425, BN194_RS09935, WP_012491822.1, WP_012490983.1, BN194_RS05245, BN194_RS14310, WP_012490959.1, BN194_RS02045, WP_003586818.1, WP_003568026.1, BN194_RS00525, WP_012490804.1, BN194_RS02100, WP_012490963.1, WP_014566769.1, BN194_RS06335